Biosynthesis of vancomycin group antibiotics in Bacteroides fragilis (strain YCH46)
Subsystem of Path2Models BMID000000141159, a genome-scale metabolic model of Bacteroides fragilis (strain YCH46). It holds 1 reaction and 3 genes.
The model assigns no subsystems; reactions are grouped by the KEGG pathway of their KEGG reaction, so a group may be only a fragment of its pathway. Arrows are two-way because the pipeline did not curate directions.

1. dTDPglucose 4,6-hydro-lyase, EC 4.2.1.46
   H2O + dTDP-4-dehydro-6-deoxy-alpha-D-glucose <-> dTDP-alpha-D-glucose  (intracellular)
   Genes: BF0807 or BF2132 or BF3711